ecModel_batch (SysBioChalmers/EnzymeConstrained_humanModels): Pyrimidine metabolism (part 2 of 2)
Organism: Homo sapiens
287 reactions and 58 genes.

144. (arm)
   ATP + glutamine + H2O + UTP => pmet_HMR_4194  (cytosol)
   Genes: CTPS2 or CTPS1

145. (No1)
   1.9841e-05 prot_Q9NRF8 [extracellular] + pmet_HMR_4194 [cytosol] => ADP [cytosol] + CTP [cytosol] + glutamate [cytosol] + 2 H+ [cytosol] + Pi [cytosol]
   Genes: CTPS2

146. (No2)
   1.9841e-05 prot_P17812 [extracellular] + pmet_HMR_4194 [cytosol] => ADP [cytosol] + CTP [cytosol] + glutamate [cytosol] + 2 H+ [cytosol] + Pi [cytosol]
   Genes: CTPS1

147. (reversible) (No2)
   1.0522e-06 prot_O00746 [extracellular] + pmet_HMR_4006_REV [cytosol] => ADP [cytosol] + UTP [cytosol]
   Genes: NME4

148. (reversible) (No3)
   1.0522e-06 prot_Q9Y5B8 [extracellular] + pmet_HMR_4006_REV [cytosol] => ADP [cytosol] + UTP [cytosol]
   Genes: NME7

149. (reversible) (No4)
   1.0522e-06 prot_O75414 [extracellular] + pmet_HMR_4006_REV [cytosol] => ADP [cytosol] + UTP [cytosol]
   Genes: NME6

150. (reversible) (No5)
   1.0522e-06 prot_P15531 [extracellular] + pmet_HMR_4006_REV [cytosol] => ADP [cytosol] + UTP [cytosol]
   Genes: NME1

151. (reversible) (No6)
   1.0522e-06 prot_P22392 [extracellular] + pmet_HMR_4006_REV [cytosol] => ADP [cytosol] + UTP [cytosol]
   Genes: NME2

152. HMR_8072
   2-deoxy-D-ribose-1-phosphate + H2O => deoxyribose + Pi  (cytosol)

153. (arm)
   ADP + CTP => pmet_HMR_4030  (mitochondria)
   Genes: NME1-NME2 or NME3 or NME4 or NME7 or NME6 or NME1 or NME2

154. (No1)
   1.213e-06 prot_Q13232 [extracellular] + pmet_HMR_4030 [mitochondria] => ATP [mitochondria] + CDP [mitochondria]
   Genes: NME3

155. (reversible) (arm)
   ATP + CDP => pmet_HMR_4030_REV  (mitochondria)
   Genes: NME1-NME2 or NME3 or NME4 or NME7 or NME6 or NME1 or NME2

156. (reversible) (No1)
   1.0522e-06 prot_Q13232 [extracellular] + pmet_HMR_4030_REV [mitochondria] => ADP [mitochondria] + CTP [mitochondria]
   Genes: NME3

157. (reversible) (No2)
   1.0522e-06 prot_O00746 [extracellular] + pmet_HMR_4030_REV [mitochondria] => ADP [mitochondria] + CTP [mitochondria]
   Genes: NME4

158. (reversible) (No3)
   1.0522e-06 prot_Q9Y5B8 [extracellular] + pmet_HMR_4030_REV [mitochondria] => ADP [mitochondria] + CTP [mitochondria]
   Genes: NME7

159. (reversible) (No4)
   1.0522e-06 prot_O75414 [extracellular] + pmet_HMR_4030_REV [mitochondria] => ADP [mitochondria] + CTP [mitochondria]
   Genes: NME6

160. (reversible) (No5)
   1.0522e-06 prot_P15531 [extracellular] + pmet_HMR_4030_REV [mitochondria] => ADP [mitochondria] + CTP [mitochondria]
   Genes: NME1

161. (reversible) (No6)
   1.0522e-06 prot_P22392 [extracellular] + pmet_HMR_4030_REV [mitochondria] => ADP [mitochondria] + CTP [mitochondria]
   Genes: NME2

162. (No2)
   1.213e-06 prot_O00746 [extracellular] + pmet_HMR_4030 [mitochondria] => ATP [mitochondria] + CDP [mitochondria]
   Genes: NME4

163. (No3)
   1.213e-06 prot_Q9Y5B8 [extracellular] + pmet_HMR_4030 [mitochondria] => ATP [mitochondria] + CDP [mitochondria]
   Genes: NME7

164. (No4)
   1.213e-06 prot_O75414 [extracellular] + pmet_HMR_4030 [mitochondria] => ATP [mitochondria] + CDP [mitochondria]
   Genes: NME6

165. (No5)
   1.213e-06 prot_P15531 [extracellular] + pmet_HMR_4030 [mitochondria] => ATP [mitochondria] + CDP [mitochondria]
   Genes: NME1

166. (No6)
   1.213e-06 prot_P22392 [extracellular] + pmet_HMR_4030 [mitochondria] => ATP [mitochondria] + CDP [mitochondria]
   Genes: NME2

167. (arm)
   ADP + dCTP => pmet_HMR_4670  (cytosol)
   Genes: NME1-NME2 or NME3 or NME4 or NME7 or NME6 or NME1 or NME2

168. (No1)
   1.9841e-07 prot_Q13232 [extracellular] + pmet_HMR_4670 [cytosol] => ATP [cytosol] + dCDP [cytosol]
   Genes: NME3

169. (No1)
   ADP [cytosol] + dCDP [cytosol] + 1.4775e-06 prot_P30085 [extracellular] => ATP [cytosol] + dCMP [cytosol]
   Genes: CMPK1

170. (arm)
   dCMP + H2O => pmet_HMR_4510  (cytosol)
   Genes: NT5C2 or NT5C3A or NT5C or NT5E or NT5C3B or RBAK

171. (No1)
   9.6117e-07 prot_P49902 [extracellular] + pmet_HMR_4510 [cytosol] => deoxycytidine [cytosol] + Pi [cytosol]
   Genes: NT5C2

172. (No1)
   ATP [cytosol] + deoxycytidine [cytosol] + 0.00069444 prot_P27707 [extracellular] => ADP [cytosol] + dCMP [cytosol] + H+ [cytosol]
   Genes: DCK

173. (reversible) (No1)
   ATP [cytosol] + dCMP [cytosol] + 3.8052e-06 prot_P30085 [extracellular] => ADP [cytosol] + dCDP [cytosol]
   Genes: CMPK1

174. (reversible) (arm)
   ATP + dCDP => pmet_HMR_4670_REV  (cytosol)
   Genes: NME1-NME2 or NME3 or NME4 or NME7 or NME6 or NME1 or NME2

175. (reversible) (No1)
   1.0522e-06 prot_Q13232 [extracellular] + pmet_HMR_4670_REV [cytosol] => ADP [cytosol] + dCTP [cytosol]
   Genes: NME3

176. (reversible) (No2)
   1.0522e-06 prot_O00746 [extracellular] + pmet_HMR_4670_REV [cytosol] => ADP [cytosol] + dCTP [cytosol]
   Genes: NME4

177. (reversible) (No3)
   1.0522e-06 prot_Q9Y5B8 [extracellular] + pmet_HMR_4670_REV [cytosol] => ADP [cytosol] + dCTP [cytosol]
   Genes: NME7

178. (reversible) (No4)
   1.0522e-06 prot_O75414 [extracellular] + pmet_HMR_4670_REV [cytosol] => ADP [cytosol] + dCTP [cytosol]
   Genes: NME6

179. (reversible) (No5)
   1.0522e-06 prot_P15531 [extracellular] + pmet_HMR_4670_REV [cytosol] => ADP [cytosol] + dCTP [cytosol]
   Genes: NME1

180. (reversible) (No6)
   1.0522e-06 prot_P22392 [extracellular] + pmet_HMR_4670_REV [cytosol] => ADP [cytosol] + dCTP [cytosol]
   Genes: NME2

181. (No1)
   deoxycytidine [cytosol] + H2O [cytosol] + 3.7639e-07 prot_P32320 [extracellular] => deoxyuridine [cytosol] + NH3 [cytosol]
   Genes: CDA

182. (No1)
   deoxyuridine [cytosol] + dGTP [cytosol] + 5.2411e-05 prot_P04183 [extracellular] => dGDP [cytosol] + dUMP [cytosol] + H+ [cytosol]
   Genes: TK1

183. (No1)
   dUMP [cytosol] + H2O [cytosol] + 2.8607e-07 prot_Q8TCD5 [extracellular] => deoxyuridine [cytosol] + Pi [cytosol]
   Genes: NT5C

184. (No1)
   5,10-methylene-THF [cytosol] + dUMP [cytosol] + 5.787e-06 prot_P04818 [extracellular] => dihydrofolate [cytosol] + dTMP [cytosol]
   Genes: TYMS

185. (reversible) (No1)
   dihydrofolate [cytosol] + dTMP [cytosol] + 5.787e-06 prot_P04818 [extracellular] => 5,10-methylene-THF [cytosol] + dUMP [cytosol]
   Genes: TYMS

186. (arm)
   dTMP + H2O => pmet_HMR_4056  (cytosol)
   Genes: NT5C2 or NT5C3A or NT5C or NT5E or NT5C3B or RBAK

187. (No1)
   9.6117e-07 prot_P49902 [extracellular] + pmet_HMR_4056 [cytosol] => Pi [cytosol] + thymidine [cytosol]
   Genes: NT5C2

188. (reversible) (arm)
   Pi + thymidine => pmet_HMR_4485_REV  (cytosol)
   Genes: TYMP or PNP

189. (reversible) (No1)
   3.3875e-05 prot_P19971 [extracellular] + pmet_HMR_4485_REV [cytosol] => 2-deoxy-D-ribose-1-phosphate [cytosol] + thymine [cytosol]
   Genes: TYMP

190. (arm)
   2-deoxy-D-ribose-1-phosphate + thymine => pmet_HMR_4485  (cytosol)
   Genes: TYMP or PNP

191. (No1)
   3.3875e-05 prot_P19971 [extracellular] + pmet_HMR_4485 [cytosol] => Pi [cytosol] + thymidine [cytosol]
   Genes: TYMP

192. (No2)
   2.5253e-06 prot_P00491 [extracellular] + pmet_HMR_4485 [cytosol] => Pi [cytosol] + thymidine [cytosol]
   Genes: PNP

193. (No1)
   H+ [cytosol] + NADH [cytosol] + thymine [cytosol] + 0.00024958 prot_Q12882 [extracellular] => dihydrothymine [cytosol] + NAD+ [cytosol]
   Genes: DPYD

194. (No1)
   H+ [cytosol] + NADPH [cytosol] + thymine [cytosol] + 0.00024958 prot_Q12882 [extracellular] => dihydrothymine [cytosol] + NADP+ [cytosol]
   Genes: DPYD

195. (reversible) (No2)
   2.5253e-06 prot_P00491 [extracellular] + pmet_HMR_4485_REV [cytosol] => 2-deoxy-D-ribose-1-phosphate [cytosol] + thymine [cytosol]
   Genes: PNP

196. (No2)
   9.6117e-07 prot_Q9H0P0 [extracellular] + pmet_HMR_4056 [cytosol] => Pi [cytosol] + thymidine [cytosol]
   Genes: NT5C3A

197. (No3)
   4.5687e-05 prot_Q8TCD5 [extracellular] + pmet_HMR_4056 [cytosol] => Pi [cytosol] + thymidine [cytosol]
   Genes: NT5C

198. (No4)
   9.6117e-07 prot_P21589 [extracellular] + pmet_HMR_4056 [cytosol] => Pi [cytosol] + thymidine [cytosol]
   Genes: NT5E

199. (No5)
   9.6117e-07 prot_Q969T7 [extracellular] + pmet_HMR_4056 [cytosol] => Pi [cytosol] + thymidine [cytosol]
   Genes: NT5C3B

200. (No6)
   9.6117e-07 prot_Q9NYW8 [extracellular] + pmet_HMR_4056 [cytosol] => Pi [cytosol] + thymidine [cytosol]
   Genes: RBAK

201. (reversible) (No1)
   ATP [cytosol] + dTMP [cytosol] + 9.2593e-05 prot_P23919 [extracellular] => ADP [cytosol] + dTDP [cytosol]
   Genes: DTYMK

202. (No1)
   ADP [cytosol] + dTDP [cytosol] + 5.787e-05 prot_P23919 [extracellular] => ATP [cytosol] + dTMP [cytosol]
   Genes: DTYMK

203. (No1)
   dTDP [cytosol] + H+ [cytosol] + PEP [cytosol] + 2.3501e-07 prot_P14618 [extracellular] => dTTP [cytosol] + pyruvate [cytosol]
   Genes: PKM

204. (arm)
   dADP + dTTP => pmet_HMR_6614  (cytosol)
   Genes: NME1-NME2 or NME3 or NME4 or NME7 or NME6 or NME1 or NME2

205. (No1)
   1.9841e-07 prot_Q13232 [extracellular] + pmet_HMR_6614 [cytosol] => dATP [cytosol] + dTDP [cytosol]
   Genes: NME3

206. (reversible) (arm)
   dATP + dTDP => pmet_HMR_6614_REV  (cytosol)
   Genes: NME1-NME2 or NME3 or NME4 or NME7 or NME6 or NME1 or NME2

207. (reversible) (No1)
   2.0886e-05 prot_Q13232 [extracellular] + pmet_HMR_6614_REV [cytosol] => dADP [cytosol] + dTTP [cytosol]
   Genes: NME3

208. (arm)
   ADP + dTTP => pmet_HMR_4635  (cytosol)
   Genes: NME1-NME2 or NME3 or NME4 or NME7 or NME6 or NME1 or NME2

209. (No1)
   1.9841e-07 prot_Q13232 [extracellular] + pmet_HMR_4635 [cytosol] => ATP [cytosol] + dTDP [cytosol]
   Genes: NME3

210. (reversible) (arm)
   ATP + dTDP => pmet_HMR_4635_REV  (cytosol)
   Genes: NME1-NME2 or NME3 or NME4 or NME7 or NME6 or NME1 or NME2

211. (reversible) (No1)
   2.0886e-05 prot_Q13232 [extracellular] + pmet_HMR_4635_REV [cytosol] => ADP [cytosol] + dTTP [cytosol]
   Genes: NME3

212. (reversible) (No1)
   dTTP [cytosol] + pyruvate [cytosol] + 2.3501e-07 prot_P14618 [extracellular] => dTDP [cytosol] + H+ [cytosol] + PEP [cytosol]
   Genes: PKM

213. (No1)
   H+ [cytosol] + PEP [cytosol] + UDP [cytosol] + 2.3501e-07 prot_P14618 [extracellular] => pyruvate [cytosol] + UTP [cytosol]
   Genes: PKM

214. (reversible) (No2)
   2.0886e-05 prot_O00746 [extracellular] + pmet_HMR_4635_REV [cytosol] => ADP [cytosol] + dTTP [cytosol]
   Genes: NME4

215. (reversible) (No3)
   2.0886e-05 prot_Q9Y5B8 [extracellular] + pmet_HMR_4635_REV [cytosol] => ADP [cytosol] + dTTP [cytosol]
   Genes: NME7

216. (reversible) (No4)
   2.0886e-05 prot_O75414 [extracellular] + pmet_HMR_4635_REV [cytosol] => ADP [cytosol] + dTTP [cytosol]
   Genes: NME6

217. (reversible) (No5)
   2.0886e-05 prot_P15531 [extracellular] + pmet_HMR_4635_REV [cytosol] => ADP [cytosol] + dTTP [cytosol]
   Genes: NME1

218. (reversible) (No6)
   2.0886e-05 prot_P22392 [extracellular] + pmet_HMR_4635_REV [cytosol] => ADP [cytosol] + dTTP [cytosol]
   Genes: NME2

219. (No2)
   1.9841e-07 prot_O00746 [extracellular] + pmet_HMR_4635 [cytosol] => ATP [cytosol] + dTDP [cytosol]
   Genes: NME4

220. (No3)
   1.9841e-07 prot_Q9Y5B8 [extracellular] + pmet_HMR_4635 [cytosol] => ATP [cytosol] + dTDP [cytosol]
   Genes: NME7

221. (No4)
   1.9841e-07 prot_O75414 [extracellular] + pmet_HMR_4635 [cytosol] => ATP [cytosol] + dTDP [cytosol]
   Genes: NME6

222. (No5)
   1.9841e-07 prot_P15531 [extracellular] + pmet_HMR_4635 [cytosol] => ATP [cytosol] + dTDP [cytosol]
   Genes: NME1

223. (No6)
   1.9841e-07 prot_P22392 [extracellular] + pmet_HMR_4635 [cytosol] => ATP [cytosol] + dTDP [cytosol]
   Genes: NME2

224. (reversible) (No2)
   2.0886e-05 prot_O00746 [extracellular] + pmet_HMR_6614_REV [cytosol] => dADP [cytosol] + dTTP [cytosol]
   Genes: NME4

225. (reversible) (No3)
   2.0886e-05 prot_Q9Y5B8 [extracellular] + pmet_HMR_6614_REV [cytosol] => dADP [cytosol] + dTTP [cytosol]
   Genes: NME7

226. (reversible) (No4)
   2.0886e-05 prot_O75414 [extracellular] + pmet_HMR_6614_REV [cytosol] => dADP [cytosol] + dTTP [cytosol]
   Genes: NME6

227. (reversible) (No5)
   2.0886e-05 prot_P15531 [extracellular] + pmet_HMR_6614_REV [cytosol] => dADP [cytosol] + dTTP [cytosol]
   Genes: NME1

228. (reversible) (No6)
   2.0886e-05 prot_P22392 [extracellular] + pmet_HMR_6614_REV [cytosol] => dADP [cytosol] + dTTP [cytosol]
   Genes: NME2

229. (No2)
   1.9841e-07 prot_O00746 [extracellular] + pmet_HMR_6614 [cytosol] => dATP [cytosol] + dTDP [cytosol]
   Genes: NME4

230. (No3)
   1.9841e-07 prot_Q9Y5B8 [extracellular] + pmet_HMR_6614 [cytosol] => dATP [cytosol] + dTDP [cytosol]
   Genes: NME7

231. (No4)
   1.9841e-07 prot_O75414 [extracellular] + pmet_HMR_6614 [cytosol] => dATP [cytosol] + dTDP [cytosol]
   Genes: NME6

232. (No5)
   1.9841e-07 prot_P15531 [extracellular] + pmet_HMR_6614 [cytosol] => dATP [cytosol] + dTDP [cytosol]
   Genes: NME1

233. (No6)
   1.9841e-07 prot_P22392 [extracellular] + pmet_HMR_6614 [cytosol] => dATP [cytosol] + dTDP [cytosol]
   Genes: NME2

234. (No2)
   9.6117e-07 prot_Q9H0P0 [extracellular] + pmet_HMR_4510 [cytosol] => deoxycytidine [cytosol] + Pi [cytosol]
   Genes: NT5C3A

235. (No3)
   2.8607e-07 prot_Q8TCD5 [extracellular] + pmet_HMR_4510 [cytosol] => deoxycytidine [cytosol] + Pi [cytosol]
   Genes: NT5C

236. (No4)
   9.6117e-07 prot_P21589 [extracellular] + pmet_HMR_4510 [cytosol] => deoxycytidine [cytosol] + Pi [cytosol]
   Genes: NT5E

237. (No5)
   9.6117e-07 prot_Q969T7 [extracellular] + pmet_HMR_4510 [cytosol] => deoxycytidine [cytosol] + Pi [cytosol]
   Genes: NT5C3B

238. (No6)
   2.8607e-07 prot_Q9NYW8 [extracellular] + pmet_HMR_4510 [cytosol] => deoxycytidine [cytosol] + Pi [cytosol]
   Genes: RBAK

239. (No2)
   1.9841e-07 prot_O00746 [extracellular] + pmet_HMR_4670 [cytosol] => ATP [cytosol] + dCDP [cytosol]
   Genes: NME4

240. (No3)
   1.9841e-07 prot_Q9Y5B8 [extracellular] + pmet_HMR_4670 [cytosol] => ATP [cytosol] + dCDP [cytosol]
   Genes: NME7

241. (No4)
   1.9841e-07 prot_O75414 [extracellular] + pmet_HMR_4670 [cytosol] => ATP [cytosol] + dCDP [cytosol]
   Genes: NME6

242. (No5)
   1.9841e-07 prot_P15531 [extracellular] + pmet_HMR_4670 [cytosol] => ATP [cytosol] + dCDP [cytosol]
   Genes: NME1

243. (No6)
   1.9841e-07 prot_P22392 [extracellular] + pmet_HMR_4670 [cytosol] => ATP [cytosol] + dCDP [cytosol]
   Genes: NME2

244. (arm)
   dADP + dTTP => pmet_HMR_6615  (mitochondria)
   Genes: NME1-NME2 or NME3 or NME4 or NME7 or NME6 or NME1 or NME2

245. (No1)
   1.9841e-07 prot_Q13232 [extracellular] + pmet_HMR_6615 [mitochondria] => dATP [mitochondria] + dTDP [mitochondria]
   Genes: NME3

246. (reversible) (arm)
   dATP + dTDP => pmet_HMR_6615_REV  (mitochondria)
   Genes: NME1-NME2 or NME3 or NME4 or NME7 or NME6 or NME1 or NME2

247. (reversible) (No1)
   2.0886e-05 prot_Q13232 [extracellular] + pmet_HMR_6615_REV [mitochondria] => dADP [mitochondria] + dTTP [mitochondria]
   Genes: NME3

248. (No1)
   dADP [mitochondria] + dTDP [mitochondria] + 5.787e-05 prot_P23919 [extracellular] => dATP [mitochondria] + dTMP [mitochondria]
   Genes: DTYMK

249. (reversible) (No1)
   dATP [mitochondria] + dTMP [mitochondria] + 9.2593e-05 prot_P23919 [extracellular] => dADP [mitochondria] + dTDP [mitochondria]
   Genes: DTYMK

250. (arm)
   dTMP + H2O => pmet_HMR_4484  (mitochondria)
   Genes: NT5C2 or NT5C3A or NT5C or NT5E or NT5C3B or RBAK

251. (No1)
   9.6117e-07 prot_P49902 [extracellular] + pmet_HMR_4484 [mitochondria] => Pi [mitochondria] + thymidine [mitochondria]
   Genes: NT5C2

252. (No2)
   9.6117e-07 prot_Q9H0P0 [extracellular] + pmet_HMR_4484 [mitochondria] => Pi [mitochondria] + thymidine [mitochondria]
   Genes: NT5C3A

253. (No3)
   4.5687e-05 prot_Q8TCD5 [extracellular] + pmet_HMR_4484 [mitochondria] => Pi [mitochondria] + thymidine [mitochondria]
   Genes: NT5C

254. (No4)
   9.6117e-07 prot_P21589 [extracellular] + pmet_HMR_4484 [mitochondria] => Pi [mitochondria] + thymidine [mitochondria]
   Genes: NT5E

255. (No5)
   9.6117e-07 prot_Q969T7 [extracellular] + pmet_HMR_4484 [mitochondria] => Pi [mitochondria] + thymidine [mitochondria]
   Genes: NT5C3B

256. (No6)
   9.6117e-07 prot_Q9NYW8 [extracellular] + pmet_HMR_4484 [mitochondria] => Pi [mitochondria] + thymidine [mitochondria]
   Genes: RBAK

257. DTMP Kinase in Mitochondria (No1)
   ATP [mitochondria] + dTMP [mitochondria] + 9.2593e-05 prot_P23919 [extracellular] => ADP [mitochondria] + dTDP [mitochondria]
   Genes: DTYMK

258. (reversible) (No2)
   2.0886e-05 prot_O00746 [extracellular] + pmet_HMR_6615_REV [mitochondria] => dADP [mitochondria] + dTTP [mitochondria]
   Genes: NME4

259. (reversible) (No3)
   2.0886e-05 prot_Q9Y5B8 [extracellular] + pmet_HMR_6615_REV [mitochondria] => dADP [mitochondria] + dTTP [mitochondria]
   Genes: NME7

260. (reversible) (No4)
   2.0886e-05 prot_O75414 [extracellular] + pmet_HMR_6615_REV [mitochondria] => dADP [mitochondria] + dTTP [mitochondria]
   Genes: NME6

261. (reversible) (No5)
   2.0886e-05 prot_P15531 [extracellular] + pmet_HMR_6615_REV [mitochondria] => dADP [mitochondria] + dTTP [mitochondria]
   Genes: NME1

262. (reversible) (No6)
   2.0886e-05 prot_P22392 [extracellular] + pmet_HMR_6615_REV [mitochondria] => dADP [mitochondria] + dTTP [mitochondria]
   Genes: NME2

263. (No2)
   1.9841e-07 prot_O00746 [extracellular] + pmet_HMR_6615 [mitochondria] => dATP [mitochondria] + dTDP [mitochondria]
   Genes: NME4

264. (No3)
   1.9841e-07 prot_Q9Y5B8 [extracellular] + pmet_HMR_6615 [mitochondria] => dATP [mitochondria] + dTDP [mitochondria]
   Genes: NME7

265. (No4)
   1.9841e-07 prot_O75414 [extracellular] + pmet_HMR_6615 [mitochondria] => dATP [mitochondria] + dTDP [mitochondria]
   Genes: NME6

266. (No5)
   1.9841e-07 prot_P15531 [extracellular] + pmet_HMR_6615 [mitochondria] => dATP [mitochondria] + dTDP [mitochondria]
   Genes: NME1

267. (No6)
   1.9841e-07 prot_P22392 [extracellular] + pmet_HMR_6615 [mitochondria] => dATP [mitochondria] + dTDP [mitochondria]
   Genes: NME2

268. (arm)
   dADP + dTTP => pmet_HMR_6616  (nucleus)
   Genes: NME1-NME2 or NME3 or NME4 or NME7 or NME6 or NME1 or NME2

269. (No1)
   1.9841e-07 prot_Q13232 [extracellular] + pmet_HMR_6616 [nucleus] => dATP [nucleus] + dTDP [nucleus]
   Genes: NME3

270. (reversible) (arm)
   dATP + dTDP => pmet_HMR_6616_REV  (nucleus)
   Genes: NME1-NME2 or NME3 or NME4 or NME7 or NME6 or NME1 or NME2

271. (reversible) (No1)
   2.0886e-05 prot_Q13232 [extracellular] + pmet_HMR_6616_REV [nucleus] => dADP [nucleus] + dTTP [nucleus]
   Genes: NME3

272. (reversible) (No2)
   2.0886e-05 prot_O00746 [extracellular] + pmet_HMR_6616_REV [nucleus] => dADP [nucleus] + dTTP [nucleus]
   Genes: NME4

273. (reversible) (No3)
   2.0886e-05 prot_Q9Y5B8 [extracellular] + pmet_HMR_6616_REV [nucleus] => dADP [nucleus] + dTTP [nucleus]
   Genes: NME7

274. (reversible) (No4)
   2.0886e-05 prot_O75414 [extracellular] + pmet_HMR_6616_REV [nucleus] => dADP [nucleus] + dTTP [nucleus]
   Genes: NME6

275. (reversible) (No5)
   2.0886e-05 prot_P15531 [extracellular] + pmet_HMR_6616_REV [nucleus] => dADP [nucleus] + dTTP [nucleus]
   Genes: NME1

276. (reversible) (No6)
   2.0886e-05 prot_P22392 [extracellular] + pmet_HMR_6616_REV [nucleus] => dADP [nucleus] + dTTP [nucleus]
   Genes: NME2

277. (No2)
   1.9841e-07 prot_O00746 [extracellular] + pmet_HMR_6616 [nucleus] => dATP [nucleus] + dTDP [nucleus]
   Genes: NME4

278. (No3)
   1.9841e-07 prot_Q9Y5B8 [extracellular] + pmet_HMR_6616 [nucleus] => dATP [nucleus] + dTDP [nucleus]
   Genes: NME7

279. (No4)
   1.9841e-07 prot_O75414 [extracellular] + pmet_HMR_6616 [nucleus] => dATP [nucleus] + dTDP [nucleus]
   Genes: NME6

280. (No5)
   1.9841e-07 prot_P15531 [extracellular] + pmet_HMR_6616 [nucleus] => dATP [nucleus] + dTDP [nucleus]
   Genes: NME1

281. (No6)
   1.9841e-07 prot_P22392 [extracellular] + pmet_HMR_6616 [nucleus] => dATP [nucleus] + dTDP [nucleus]
   Genes: NME2

282. 2-Deoxyguanosine 5-Triphosphate Pyrophosphohydrolase (No1)
   H2O + dGTP + 4.2735e-07 prot_Q9BY32 => H+ + PPi + dGMP  (extracellular)
   Genes: ITPA

283. 2-Deoxyguanosine 5-Triphosphate Pyrophosphohydrolase (reversible) (No1)
   H+ + PPi + dGMP + 4.2735e-07 prot_Q9BY32 => H2O + dGTP  (extracellular)
   Genes: ITPA

284. DTDP Diphosphohydrolase (No1)
   H2O + dTDP + 2.0949e-07 prot_O75355 => H+ + Pi + dTMP  (extracellular)
   Genes: ENTPD3

285. DTDP Diphosphohydrolase (reversible) (No1)
   H+ + Pi + dTMP + 2.0949e-07 prot_O75355 => H2O + dTDP  (extracellular)
   Genes: ENTPD3

286. DTTP Nucleotidohydrolase (reversible) (No1)
   H+ + Pi + dTDP + 2.0949e-07 prot_O75355 => H2O + dTTP  (extracellular)
   Genes: ENTPD3

287. DTTP Nucleotidohydrolase (No1)
   H2O + dTTP + 9.7775e-08 prot_O75355 => H+ + Pi + dTDP  (extracellular)
   Genes: ENTPD3